Galactose metabolism in Tepidanaerobacter acetatoxydans Re1
Subsystem of KBase model GCF_000328765.2, a genome-scale metabolic model of Tepidanaerobacter acetatoxydans Re1. It holds 3 reactions and 10 genes.
The model file names no subsystems; reactions are grouped by the subsystem or pathway that their identifiers have in BiGG, VMH, KEGG or MetaCyc, so a group may be only a fragment of its pathway.

1. UDPglucose 4-epimerase, EC 5.1.3.2
   UDP-glucose <-> UDP-galactose  (cytosol)
   Genes: TEPIRE1_RS07615
   KEGG R00291

2. Galactitol-1-phosphate:NAD oxidoreductase, EC 1.1.1.-, 1.1.1.251
   NAD + Galactitol 1-phosphate <-> NADH + H+ + D-Tagatose 6-phosphate  (cytosol)
   Genes: TEPIRE1_RS03140 and TEPIRE1_RS03135 and TEPIRE1_RS10640 and TEPIRE1_RS07740
   KEGG R05571

3. ATP:D-tagatose-6-phosphate 1-phosphotransferase, EC 2.7.1.11, 2.7.1.144, 2.7.1.56
   ATP + D-Tagatose 6-phosphate <-> ADP + H+ + D-Tagatose 1,6-biphosphate  (cytosol)
   Genes: (TEPIRE1_RS03805 and TEPIRE1_RS12880) or (TEPIRE1_RS02390 and TEPIRE1_RS11015 and TEPIRE1_RS03620)
   KEGG R03236

Genes: TEPIRE1_RS03805, TEPIRE1_RS12880, TEPIRE1_RS02390, TEPIRE1_RS11015, TEPIRE1_RS03620, TEPIRE1_RS07615, TEPIRE1_RS03140, TEPIRE1_RS03135, TEPIRE1_RS10640, TEPIRE1_RS07740